Cardiolipin Biosynthesis CL(18:1(9Z)/20:2(11Z,14Z)/18:2(9Z,12Z)/22:5(4Z,7Z,10Z,13Z,16Z)) (SMP0215222)

Organism: Homo sapiens
Category: Metabolite Pathway / Metabolic

Summary
Cardiolipin (CL) is an important component of the inner mitochondrial membrane where it constitutes about 20% of the total lipid composition. It is essential for the optimal function of numerous enzymes that are involved in mitochondrial energy metabolism (Wikipedia). Cardiolipin biosynthesis occurs mainly in the mitochondria, but there also exists an alternative synthesis route for CDP-diacylglycerol that takes place in the endoplasmic reticulum. This second route may supplement this pathway. All membrane-localized enzymes are coloured dark green in the image. First, dihydroxyacetone phosphate (or glycerone phosphate) from glycolysis is used by the cytosolic enzyme glycerol-3-phosphate dehydrogenase [NAD(+)] to synthesize sn-glycerol 3-phosphate. Second, the mitochondrial outer membrane enzyme glycerol-3-phosphate acyltransferase esterifies an acyl-group to the sn-1 position of sn-glycerol 3-phosphate to form 1-acyl-sn-glycerol 3-phosphate (lysophosphatidic acid or LPA). Third, the enzyme 1-acyl-sn-glycerol-3-phosphate acyltransferase converts LPA into phosphatidic acid (PA or 1,2-diacyl-sn-glycerol 3-phosphate) by esterifying an acyl-group to the sn-2 position of the glycerol backbone. PA is then transferred to the inner mitochondrial membrane to continue cardiolipin synthesis. Fourth, magnesium-dependent phosphatidate cytidylyltransferase catalyzes the conversion of PA into CDP-diacylglycerol. Fifth, CDP-diacylglycerol--glycerol-3-phosphate 3-phosphatidyltransferase synthesizes phosphatidylglycerophosphate (PGP). Sixth, phosphatidylglycerophosphatase and protein-tyrosine phosphatase dephosphorylates PGP to form phosphatidylglycerol (PG). Last, cardiolipin synthase catalyzes the synthesis of cardiolipin by transferring a phosphatidyl group from a second CDP-diacylglycerol to PG. It requires a divalent metal cation cofactor.

Proteins
Glycerol-3-phosphate dehydrogenase [NAD(+)], cytoplasmic (GPD1, P21695); 1-Acyl-sn-glycerol-3-phosphate acyltransferase epsilon (AGPAT5, Q9NUQ2); Phosphatidate cytidylyltransferase 2 (CDS2, O95674); CDP-diacylglycerol--glycerol-3-phosphate 3-phosphatidyltransferase, mitochondrial (PGS1, Q32NB8); Phosphatidylglycerophosphatase and protein-tyrosine phosphatase 1 (PTPMT1, Q8WUK0); Cardiolipin synthase (CRLS1, Q9UJA2); Glycerol-3-phosphate acyltransferase

Genes in the diagram
GPAM

Metabolites
CDP-DG(18:2(9Z,12Z)/22:5(4Z,7Z,10Z,13Z,16Z)); Coenzyme A; Cytidine monophosphate; Cytidine triphosphate; Dihydroxyacetone phosphate; Eicosadienoyl-CoA; Glycerol 3-phosphate; Hydrogen Ion; LysoPA(18:1(9Z)/0:0); NAD; NADH; Oleoyl-CoA; PA(18:1(9Z)/20:2(11Z,14Z)); PG(16:0/16:0); Phosphate; Pyrophosphate; Water

Reactions among these elements
1. Dihydroxyacetone phosphate + NADH => Glycerol 3-phosphate + NAD; catalyst: Glycerol-3-phosphate dehydrogenase [NAD(+)], cytoplasmic (GPD1)
2. Oleoyl-CoA + Glycerol 3-phosphate => Coenzyme A + LysoPA(18:1(9Z)/0:0); catalyst: Glycerol-3-phosphate acyltransferase (GPAM), glycerol-3-phosphate acyltransferase
3. LysoPA(18:1(9Z)/0:0) + Eicosadienoyl-CoA => Coenzyme A + PA(18:1(9Z)/20:2(11Z,14Z)); catalyst: 1-Acyl-sn-glycerol-3-phosphate acyltransferase epsilon

References
PMID 16678169, PMID 21173190, PMID 22409430, PMID 16460752, PMID 24549054, PMID 7772607, PMID 14702039, PMID 17974005